Cardiolipin Biosynthesis CL(10:0/13:0/i-17:0/i-19:0) (SMP0177362)

Organism: Homo sapiens
Category: Metabolite Pathway / Metabolic

Summary
Cardiolipin (CL) is an important component of the inner mitochondrial membrane where it constitutes about 20% of the total lipid composition. It is essential for the optimal function of numerous enzymes that are involved in mitochondrial energy metabolism (Wikipedia). Cardiolipin biosynthesis occurs mainly in the mitochondria, but there also exists an alternative synthesis route for CDP-diacylglycerol that takes place in the endoplasmic reticulum. This second route may supplement this pathway. All membrane-localized enzymes are coloured dark green in the image. First, dihydroxyacetone phosphate (or glycerone phosphate) from glycolysis is used by the cytosolic enzyme glycerol-3-phosphate dehydrogenase [NAD(+)] to synthesize sn-glycerol 3-phosphate. Second, the mitochondrial outer membrane enzyme glycerol-3-phosphate acyltransferase esterifies an acyl-group to the sn-1 position of sn-glycerol 3-phosphate to form 1-acyl-sn-glycerol 3-phosphate (lysophosphatidic acid or LPA). Third, the enzyme 1-acyl-sn-glycerol-3-phosphate acyltransferase converts LPA into phosphatidic acid (PA or 1,2-diacyl-sn-glycerol 3-phosphate) by esterifying an acyl-group to the sn-2 position of the glycerol backbone. PA is then transferred to the inner mitochondrial membrane to continue cardiolipin synthesis. Fourth, magnesium-dependent phosphatidate cytidylyltransferase catalyzes the conversion of PA into CDP-diacylglycerol. Fifth, CDP-diacylglycerol--glycerol-3-phosphate 3-phosphatidyltransferase synthesizes phosphatidylglycerophosphate (PGP). Sixth, phosphatidylglycerophosphatase and protein-tyrosine phosphatase dephosphorylates PGP to form phosphatidylglycerol (PG). Last, cardiolipin synthase catalyzes the synthesis of cardiolipin by transferring a phosphatidyl group from a second CDP-diacylglycerol to PG. It requires a divalent metal cation cofactor.

References
PMID 16678169, PMID 21173190, PMID 22409430, PMID 16460752, PMID 24549054, PMID 7772607, PMID 14702039, PMID 17974005